One subsystem of clo.ace.001 (qks1lver/mass), a genome-scale metabolic model of Clostridium acetobutylicum ATCC 824: 3 reactions and 3 genes.

1. serine O-acetyltransferase, EC 2.3.1.30
   L-Serine + Acetyl-CoA => CoA + O-Acetyl-L-serine  (cytoplasm)
   Genes: CAC0687

2. cysteine synthase|O-phosphoserine sulfhydrylase, EC 2.5.1.47, 2.5.1.65
   O-Acetyl-L-serine + Hydrogen sulfide => 0.31 H+ + L-Cysteine + Acetate  (cytoplasm)
   Genes: CAC0931|CAC2235

3. cystathionine gamma-lyase|cystathionine beta-lyase, EC 4.4.1.1, 4.4.1.8
   0.3 H+ + H2O + L-Cysteine => Pyruvate + NH3 + Hydrogen sulfide  (cytoplasm)
   Genes: CAC0391

Genes: CAC0687, CAC0391, CAC0931|CAC2235

Subsystem: Cysteine metabolism